One subsystem of metebolic_model_Methylocystis_parvus (xinlia/BuildGEM), a genome-scale metabolic model of an organism or community that the file does not name: 3 reactions and 3 genes.
The model file names no subsystems; reactions are grouped by the subsystem or pathway that their identifiers have in BiGG, VMH, KEGG or MetaCyc, so a group may be only a fragment of its pathway.

- ATP + Glycerol -> ADP + H+ + Glycerol-3-phosphate in the cytosol. ATP:glycerol 3-phosphotransferase (EC 2.7.1.30), encoded by O5O_RS0117530. Rhea 21647; KEGG R00847; MetaNetX MNXR100348.
- NAD + Glycerol <-> NADH + H+ + D-Glyceraldehyde in the cytosol. Glycerol:NAD+ oxidoreductase (EC 1.1.1.1, 1.1.1.21, 1.1.1.-, 1.1.1.72), encoded by O5O_RS0111140. Rhea 30030; KEGG R01036; MetaNetX MNXR95709.
- H2O + NAD + D-Glyceraldehyde -> NADH + 2 H+ + Glycerate in the cytosol. D-Glyceraldehyde:NAD+ oxidoreductase (EC 1.2.1.3), encoded by O5O_RS0103435. Rhea 30786, 30784; KEGG R01752; MetaNetX MNXR100310, MNXR141907.

Genes: O5O_RS0117530, O5O_RS0111140, O5O_RS0103435

Subsystem: Glycerolipid metabolism